mutant_purE (IdunBurgos/SteadierCom-Case-Studies): Transport, Outer Membrane Porin (part 1 of 2)
Organism: an organism or community that the file does not name
276 reactions and 9 genes.
The model file names no subsystems; reactions are grouped by the subsystem or pathway that their identifiers have in BiGG, VMH, KEGG or MetaCyc, so a group may be only a fragment of its pathway.

reaction | equation | compartment | EC | gene rule | PMID
26DAHtex: Meso-2,6-Diaminoheptanedioate transport via diffusion (extracellular to periplasm) | Meso-2,6-Diaminoheptanedioate [extracellular space] <-> Meso-2,6-Diaminoheptanedioate [periplasm] | several | - | phoE or ompF or ompN or ompC | -
HCINNMtex: 3-hydroxycinnamic acid transport via diffusion (extracellular to periplasm) | 3-hydroxycinnamic acid [extracellular space] <-> 3-hydroxycinnamic acid [periplasm] | several | - | phoE or ompF or ompN or ompC | -
HPPPNtex: 3-(3-hydroxyphenyl)propionate transport via diffusion (extracellular to periplasm) | 3-(3-hydroxy-phenyl)propionate [extracellular space] <-> 3-(3-hydroxy-phenyl)propionate [periplasm] | several | - | ompF or ompN or ompC or phoE | -
ACtex: Acetate transport via diffusion (extracellular to periplasm) | Acetate [extracellular space] <-> Acetate [periplasm] | several | - | phoE or ompF or ompN or ompC | -
ACALDtex: Acetaldehyde transport via diffusion (extracellular to periplasm) | Acetaldehyde [extracellular space] <-> Acetaldehyde [periplasm] | several | - | phoE or ompF or ompN or ompC | -
ACMANAtex: N-acetyl-D-mannosamine transport via diffusion (extracellular to periplasm) | N-Acetyl-D-mannosamine [extracellular space] <-> N-Acetyl-D-mannosamine [periplasm] | several | - | ompC or phoE or ompF or ompN | -
ACMUMtex: N-acetylmuramate transport via diffusion (extracellular to periplasm) | N-Acetylmuramate [extracellular space] -> N-Acetylmuramate [periplasm] | several | - | phoE or ompF or ompN or ompC | -
GLUtex: L-glutamate transport via diffusion (extracellular to periplasm) | L-Glutamate [extracellular space] <-> L-Glutamate [periplasm] | several | - | phoE or ompF or ompN or ompC | -
GLYtex: Glycine transport via diffusion (extracellular to periplasm) | Glycine [extracellular space] <-> Glycine [periplasm] | several | - | phoE or ompF or ompN or ompC | -
GLYALDtex: Glyceraldehyde transport via diffusion (extracellular to periplasm) | D-Glyceraldehyde [extracellular space] <-> D-Glyceraldehyde [periplasm] | several | - | phoE or ompF or ompN or ompC | -
GLYBtex: Glycine betaine transport via diffusion (extracellular to periplasm) | Glycine betaine [extracellular space] <-> Glycine betaine [periplasm] | several | - | phoE or ompF or ompN or ompC | -
GLYCtex: Glycerol transport via diffusion (extracellular to periplasm) | Glycerol [extracellular space] <-> Glycerol [periplasm] | several | - | phoE or ompF or ompN or ompC | -
GLYC3Ptex: Glycerol-3-phosphate transport via diffusion (extracellular to periplasm) | Glycerol 3-phosphate [extracellular space] <-> Glycerol 3-phosphate [periplasm] | several | - | phoE or ompF or ompN or ompC | -
GLYCLTtex: Glycolate transport via diffusion (extracellular to periplasm) | Glycolate [extracellular space] <-> Glycolate [periplasm] | several | - | phoE or ompF or ompN or ompC | -
GTPtex: GTP transport via diffusion (extracellular to periplasm) | GTP [extracellular space] <-> GTP [periplasm] | several | - | ompN or ompC or phoE or ompF | -
Htex: Proton transport via diffusion (extracellular to periplasm) | H+ [extracellular space] <-> H+ [periplasm] | several | - | phoE or ompF or ompN or ompC | -
H2tex: Hydrogen transport via diffusion (extracellular to periplasm) | Hydrogen [extracellular space] <-> Hydrogen [periplasm] | several | - | phoE or ompF or ompN or ompC | -
H2Otex: H2O transport via diffusion (extracellular to periplasm) | H2O [extracellular space] <-> H2O [periplasm] | several | - | ompL or spontaneous or ompG or ompA or ompC or phoE or ompN or ompF | -
DAPtex: 1,5-Diaminopentane transport via diffusion (extracellular to periplasm) | 1,5-Diaminopentane [extracellular space] <-> 1,5-Diaminopentane [periplasm] | several | - | phoE or ompF or ompN or ompC | -
12PPDStex: (S)-Propane-1,2-diol transport via diffusion (extracellular to periplasm) | (S)-Propane-1,2-diol [extracellular space] <-> (S)-Propane-1,2-diol [periplasm] | several | - | phoE or ompF or ompN or ompC | -
DDGLCNtex: 2-dehydro-3-deoxy-D-gluconate transport via diffusion (extracellular to periplasm) | 2-Dehydro-3-deoxy-D-gluconate [extracellular space] <-> 2-Dehydro-3-deoxy-D-gluconate [periplasm] | several | - | phoE or ompF or ompN or ompC | -
GALURtex: D-galacturonate transport via diffusion (extracellular to periplasm) | D-Galacturonate [extracellular space] <-> D-Galacturonate [periplasm] | several | - | phoE or ompF or ompN or ompC | -
GALtex: D-galactose transport via diffusion (extracellular to periplasm) | D-Galactose [extracellular space] <-> D-Galactose [periplasm] | several | - | phoE or ompF or ompN or ompC | -
GALCTtex: D-galactarte transport via diffusion (extracellular to periplasm) | D-Galactarate [extracellular space] <-> D-Galactarate [periplasm] | several | - | phoE or ompF or ompN or ompC | -
GALCTNtex: D-galactonate transport via diffusion (extracellular to periplasm) | D-Galactonate [extracellular space] <-> D-Galactonate [periplasm] | several | - | phoE or ompF or ompN or ompC | -
GALTtex: Galactitol transport via diffusion (extracellular to periplasm) | Galactitol [extracellular space] <-> Galactitol [periplasm] | several | - | phoE or ompF or ompN or ompC | -
GAMtex: D-glucosamine transport via diffusion (extracellular to periplasm) | D-Glucosamine [extracellular space] <-> D-Glucosamine [periplasm] | several | - | phoE or ompF or ompN or ompC | -
GBBTNtex: Gamma-butyrobetaine transport via diffusion (extracellular to periplasm) | Gamma-butyrobetaine [extracellular space] <-> Gamma-butyrobetaine [periplasm] | several | - | phoE or ompF or ompN or ompC | -
INDOLEtex: Indole transport via diffusion (extracellular to periplasm) | Indole [extracellular space] <-> Indole [periplasm] | several | - | phoE or ompF or ompN or ompC | -
L_LACtex: L-lactate transport via diffusion (extracellular to periplasm) | L-Lactate [extracellular space] <-> L-Lactate [periplasm] | several | - | ompF or ompN or ompC or phoE | -
HIStex: L-histidine transport via diffusion (extracellular to periplasm) | L-Histidine [extracellular space] <-> L-Histidine [periplasm] | several | - | phoE or ompF or ompN or ompC | -
HXAtex: Hexanoate transport via diffusion (extracellular to periplasm) | Hexanoate (n-C6:0) [extracellular space] <-> Hexanoate (n-C6:0) [periplasm] | several | - | phoE or ompF or ompN or ompC | -
HYXNtex: Hypoxanthine transport via diffusion (extracellular to periplasm) | Hypoxanthine [extracellular space] <-> Hypoxanthine [periplasm] | several | - | ompC or phoE or ompF or ompN | -
IDONtex: L-idonate transport via diffusion (extracellular to periplasm) | L-Idonate [extracellular space] <-> L-Idonate [periplasm] | several | - | phoE or ompF or ompN or ompC | -
ILEtex: L-isoleucine transport via diffusion (extracellular to periplasm) | L-Isoleucine [extracellular space] <-> L-Isoleucine [periplasm] | several | - | phoE or ompF or ompN or ompC | -
INSTtex: Inositol transport via diffusion (extracellular to periplasm) | Myo-Inositol [extracellular space] <-> Myo-Inositol [periplasm] | several | - | phoE or ompF or ompN or ompC | -
Ktex: Potassium transport via diffusion (extracellular to periplasm) | Potassium [extracellular space] <-> Potassium [periplasm] | several | - | phoE or ompF or ompN or ompC | -
GLCRtex: D-glucarate transport via diffusion (extracellular to periplasm) | D-Glucarate [extracellular space] <-> D-Glucarate [periplasm] | several | - | phoE or ompF or ompN or ompC | -
GLCNtex: D-gluconate transport via diffusion (extracellular to periplasm) | D-Gluconate [extracellular space] <-> D-Gluconate [periplasm] | several | - | phoE or ompF or ompN or ompC | -
GLCURtex: D-glucuronat transport via diffusion (extracellular to periplasm) | D-Glucuronate [extracellular space] <-> D-Glucuronate [periplasm] | several | - | phoE or ompF or ompN or ompC | -
GLNtex: L-glutamine transport via diffusion (extracellular to periplasm) | L-Glutamine [extracellular space] <-> L-Glutamine [periplasm] | several | - | ompF or ompN or ompC or phoE | -
O2tex: Oxygen transport via diffusion (extracellular to periplasm) | O2 [extracellular space] <-> O2 [periplasm] | several | - | phoE or ompF or ompN or ompC | -
OCTAtex: Octanoate transport via diffusion (extracellular to periplasm) | Octanoate (n-C8:0) [extracellular space] <-> Octanoate (n-C8:0) [periplasm] | several | - | phoE or ompF or ompN or ompC | -
D_LACtex: D-lactate transport via diffusion (extracellular to periplasm) | D-Lactate [extracellular space] <-> D-Lactate [periplasm] | several | - | phoE or ompF or ompN or ompC | -
ORNtex: Ornithine transport via diffusion (extracellular to periplasm) | Ornithine [extracellular space] <-> Ornithine [periplasm] | several | - | phoE or ompF or ompN or ompC | -
FRULYStex: Fructoselysine transporter via diffusion (extracellular) | Fructoselysine [extracellular space] <-> Fructoselysine [periplasm] | several | - | phoE or ompF or ompN or ompC | -
GLCtex_copy1: Glucose transport via diffusion (extracellular to periplasm) | D-Glucose [extracellular space] -> D-Glucose [periplasm] | several | - | lamB | -
ASPtex: L-aspartate transport via diffusion (extracellular to periplasm) | L-Aspartate [extracellular space] <-> L-Aspartate [periplasm] | several | - | phoE or ompF or ompN or ompC | -
PHEtex: L-phenylalanine transport via diffusion (extracellular to periplasm) | L-Phenylalanine [extracellular space] <-> L-Phenylalanine [periplasm] | several | - | phoE or ompF or ompN or ompC | -
PItex: Phosphate transport via diffusion (extracellular to periplasm) | Phosphate [extracellular space] <-> Phosphate [periplasm] | several | - | phoE or ompF or ompN or ompC | -
RMNtex: L-rhamnose transport via diffusion (extracellular to periplasm) | L-Rhamnose [extracellular space] <-> L-Rhamnose [periplasm] | several | - | phoE or ompC or ompF or ompN | -
LCTStex: Lactose transport via diffusion (extracellular to periplasm) | Lactose [extracellular space] <-> Lactose [periplasm] | several | - | phoE or ompF or ompN or ompC | -
LEUtex: L-leucine transport via diffusion (extracellular to periplasm) | L-Leucine [extracellular space] <-> L-Leucine [periplasm] | several | - | phoE or ompF or ompN or ompC | -
LYStex: L-lysine transport via diffusion (extracellular to periplasm) | L-Lysine [extracellular space] <-> L-Lysine [periplasm] | several | - | phoE or ompF or ompN or ompC | -
LYXtex: L-Lyxose transport via diffusion (extracellular to periplasm) | L-Lyxose [extracellular space] <-> L-Lyxose [periplasm] | several | - | phoE or ompF or ompN or ompC | -
MANtex: D-mannose transport via diffusion (extracellular to periplasm) | D-Mannose [extracellular space] <-> D-Mannose [periplasm] | several | - | phoE or ompF or ompN or ompC | -
MAN6Ptex: Mannose 6-phosphate transport via diffusion (extracellular to periplasm) | D-Mannose 6-phosphate [extracellular space] <-> D-Mannose 6-phosphate [periplasm] | several | - | ompC or phoE or ompF or ompN | -
MELIBtex: Melibiose transport via diffusion (extracellular to periplasm) | Melibiose [extracellular space] <-> Melibiose [periplasm] | several | - | phoE or ompF or ompN or ompC | -
DMSOtex: Dimethyl sulfoxide transport via diffusion (extracellular to periplasm) | Dimethyl sulfoxide [extracellular space] <-> Dimethyl sulfoxide [periplasm] | several | - | phoE or ompF or ompN or ompC | -
FRUtex: D-fructose transport via diffusion (extracellular to periplasm) | D-Fructose [extracellular space] <-> D-Fructose [periplasm] | several | - | phoE or ompF or ompN or ompC | -
FUCtex: L-fucose transport via diffusion (extracellular to periplasm) | L-Fucose [extracellular space] <-> L-Fucose [periplasm] | several | - | phoE or ompF or ompN or ompC | -
FUMtex: Fumarate transport via diffusion (extracellular to periplasm) | Fumarate [extracellular space] <-> Fumarate [periplasm] | several | - | phoE or ompF or ompN or ompC | -
FE2tex: Iron (II) transport via diffusion (extracellular to periplasm) | Fe2+ [extracellular space] <-> Fe2+ [periplasm] | several | - | ompN or ompC or phoE or ompF | -
NMNtex: NMN transport via diffusion (extracellular to periplasm) | NMN [extracellular space] <-> NMN [periplasm] | several | - | phoE or ompF or ompN or ompC | -
NO2tex: Nitrite transport via diffusion (extracellular to periplasm) | Nitrite [extracellular space] <-> Nitrite [periplasm] | several | - | phoE or ompF or ompN or ompC | -
23CAMPtex: 23cAMP transport via diffusion (extracellular to periplasm) | 2',3'-Cyclic AMP [extracellular space] <-> 2',3'-Cyclic AMP [periplasm] | several | - | phoE or ompF or ompN or ompC | -
23CCMPtex: 23cCMP transport via diffusion (extracellular to periplasm) | 2',3'-Cyclic CMP [extracellular space] <-> 2',3'-Cyclic CMP [periplasm] | several | - | phoE or ompF or ompN or ompC | -
23CUMPtex: 23cUMP transport via diffusion (extracellular to periplasm) | 2',3'-Cyclic UMP [extracellular space] <-> 2',3'-Cyclic UMP [periplasm] | several | - | phoE or ompF or ompN or ompC | -
23CGMPtex: 23cGMP transport via diffusion (extracellular to periplasm) | 2',3'-Cyclic GMP [extracellular space] <-> 2',3'-Cyclic GMP [periplasm] | several | - | phoE or ompF or ompN or ompC | -
3AMPtex: 3AMP transport via diffusion (extracellular to periplasm) | 3 AMP [extracellular space] <-> 3 AMP [periplasm] | several | - | phoE or ompF or ompN or ompC | -
3CMPtex: 3CMP transport via diffusion (extracellular to periplasm) | 3 CMP [extracellular space] <-> 3 CMP [periplasm] | several | - | phoE or ompF or ompN or ompC | -
GDPtex: GDP transport via diffusion (extracellular to periplasm) | GDP [extracellular space] <-> GDP [periplasm] | several | - | ompF or ompN or ompC or phoE | -
TMAtex: Trimethylamine transport via diffusion (extracellular to periplasm) | Trimethylamine [extracellular space] <-> Trimethylamine [periplasm] | several | - | phoE or ompF or ompN or ompC | -
TMAOtex: Trimethylamine N-oxide transport via diffusion (extracellular to periplasm) | Trimethylamine N-oxide [extracellular space] <-> Trimethylamine N-oxide [periplasm] | several | - | phoE or ompF or ompN or ompC | -
TREtex: Trehalose transport via diffusion (extracellular to periplasm) | Trehalose [extracellular space] <-> Trehalose [periplasm] | several | - | phoE or ompF or ompN or ompC | -
TRPtex: L-tryptophan transport via diffusion (extracellular to periplasm) | L-Tryptophan [extracellular space] <-> L-Tryptophan [periplasm] | several | - | phoE or ompF or ompN or ompC | -
PNTOtex: Pantothenate transport via diffusion (extracellular to periplasm) | (R)-Pantothenate [extracellular space] <-> (R)-Pantothenate [periplasm] | several | - | phoE or ompF or ompN or ompC | -
TSULtex: Thiosulfate transport via diffusion (extracellular to periplasm) | Thiosulfate [extracellular space] <-> Thiosulfate [periplasm] | several | - | phoE or ompF or ompN or ompC | -
TYRtex: L-tyrosine transport via diffusion (extracellular to periplasm) | L-Tyrosine [extracellular space] <-> L-Tyrosine [periplasm] | several | - | phoE or ompF or ompN or ompC | -
URAtex: Uracil transport via diffusion (extracellular to periplasm) | Uracil [extracellular space] <-> Uracil [periplasm] | several | - | phoE or ompF or ompN or ompC | -
UREAtex: Urea transport via diffusion (extracellular to periplasm) | Urea [extracellular space] <-> Urea [periplasm] | several | - | phoE or ompF or ompN or ompC | -
ETHSO3tex: Ethanesulfonate transport via diffusion (extracellular to periplasm) | Ethanesulfonate [extracellular space] <-> Ethanesulfonate [periplasm] | several | - | phoE or ompF or ompN or ompC | -
BUTSO3tex: Butanesulfonate transport via diffusion (extracellular to periplasm) | Butanesulfonate [extracellular space] <-> Butanesulfonate [periplasm] | several | - | phoE or ompF or ompN or ompC | -
LIPOtex: Lipoate transport via diffusion (extracellular to periplasm) | Lipoate [extracellular space] <-> Lipoate [periplasm] | several | - | ompN or ompC or ompF or phoE | -
VALtex: L-valine transport via diffusion (extracellular to periplasm) | L-Valine [extracellular space] <-> L-Valine [periplasm] | several | - | phoE or ompF or ompN or ompC | -
XANtex: Xanthine transport via diffusion (extracellular to periplasm) | Xanthine [extracellular space] <-> Xanthine [periplasm] | several | - | phoE or ompF or ompN or ompC | -
XYLtex: D-xylose transport via diffusion (extracellular to periplasm) | D-Xylose [extracellular space] <-> D-Xylose [periplasm] | several | - | phoE or ompF or ompN or ompC | -
PPPNtex: 3-phenylpropionate transport via diffusion (extracellular to periplasm) | Phenylpropanoate [extracellular space] <-> Phenylpropanoate [periplasm] | several | - | phoE or ompF or ompN or ompC | -
ABUTtex: 4-aminobutyrate transport via diffusion (extracellular to periplasm) | 4-Aminobutanoate [extracellular space] <-> 4-Aminobutanoate [periplasm] | several | - | phoE or ompF or ompN or ompC | -
PPTtex: Phosphonate transport via diffusion (extracellular to periplasm) | Phosphonate [extracellular space] <-> Phosphonate [periplasm] | several | - | phoE or ompF or ompN or ompC | -
GALBDtex: Beta D-galactose transport via diffusion (extracellular to periplasm) | Beta D-Galactose [extracellular space] <-> Beta D-Galactose [periplasm] | several | - | ompC or phoE or ompF or ompN | -
PTRCtex: Putrescine transport via diffusion (extracellular to periplasm) | Putrescine [extracellular space] <-> Putrescine [periplasm] | several | - | phoE or ompF or ompN or ompC | -
PYRtex: Pyruvate transport via diffusion (extracellular to periplasm) | Pyruvate [extracellular space] <-> Pyruvate [periplasm] | several | - | phoE or ompF or ompN or ompC | -
SULFACtex: Sulfoaceate transport via diffusion (extracellular to periplasm) | Sulfoacetate [extracellular space] <-> Sulfoacetate [periplasm] | several | - | ompN or ompC or phoE or ompF | -
DSERtex: D-serine transport via diffusion (extracellular to periplasm) | D-Serine [extracellular space] <-> D-Serine [periplasm] | several | - | phoE or ompF or ompN or ompC | -
SERtex: L-serine transport via diffusion (extracellular to periplasm) | L-Serine [extracellular space] <-> L-Serine [periplasm] | several | - | phoE or ompF or ompN or ompC | -
NOtex: Nitric oxide transport via diffusion (extracellular to periplasm) | Nitric oxide [extracellular space] <-> Nitric oxide [periplasm] | several | - | phoE or ompF or ompN or ompC | -
N2Otex: Nitrious oxide transport via diffusion (extracellular to periplasm) | Nitrous oxide [extracellular space] <-> Nitrous oxide [periplasm] | several | - | phoE or ompF or ompN or ompC | -
PEAMNtex: Phenethylamine transport via diffusion (extracellular to periplasm) | Phenethylamine [extracellular space] <-> Phenethylamine [periplasm] | several | - | phoE or ompF or ompN or ompC | -
PACALDtex: Phenethylacetaldehyde transport via diffusion (extracellular to periplasm) | Phenylacetaldehyde [extracellular space] <-> Phenylacetaldehyde [periplasm] | several | - | phoE or ompF or ompN or ompC | -
ACGAL1Ptex: N-acetyl-D-galactosamine 1-phosphate transport via diffusion (extracellular to periplasm) | N-Acetyl-D-galactosamine 1-phosphate [extracellular space] <-> N-Acetyl-D-galactosamine 1-phosphate [periplasm] | several | - | phoE or ompF or ompN or ompC | -
ACGALtex: N-acetyl-D-galactosamine transport via diffusion (extracellular to periplasm) | N-Acetyl-D-galactosamine [extracellular space] <-> N-Acetyl-D-galactosamine [periplasm] | several | - | phoE or ompF or ompN or ompC | -
GLCUR1Ptex: D-glucuronate 1-phosphate transport via diffusion (extracellular to periplasm) | D-Glucuronate 1-phosphate [extracellular space] <-> D-Glucuronate 1-phosphate [periplasm] | several | - | phoE or ompF or ompN or ompC | -
UDPGLCURtex: UDP-D-glucuronate transport via diffusion (extracellular to periplasm) | UDP-D-glucuronate [extracellular space] <-> UDP-D-glucuronate [periplasm] | several | - | phoE or ompF or ompN or ompC | -
ISETACtex: Isethionate transport via diffusion (extracellular to periplasm) | Isethionic acid [extracellular space] <-> Isethionic acid [periplasm] | several | - | phoE or ompF or ompN or ompC | -
UDPGtex: UDPglucose transport via diffusion (extracellular to periplasm) | UDPglucose [extracellular space] <-> UDPglucose [periplasm] | several | - | phoE or ompF or ompN or ompC | -
UDPGALtex: UDPgalactose transport via diffusion (extracellular to periplasm) | UDPgalactose [extracellular space] <-> UDPgalactose [periplasm] | several | - | ompF or ompN or ompC or phoE | -
ACGAM1Ptex: N-acetyl-D-glucosamine 1-phosphate transport via diffusion (extracellular to periplasm) | N-Acetyl-D-glucosamine 1-phosphate [extracellular space] <-> N-Acetyl-D-glucosamine 1-phosphate [periplasm] | several | - | phoE or ompF or ompN or ompC | -
UACGAMtex: UDP-N-acetyl-D-glucosamine transport via diffusion (extracellular to periplasm) | UDP-N-acetyl-D-glucosamine [extracellular space] <-> UDP-N-acetyl-D-glucosamine [periplasm] | several | - | phoE or ompF or ompN or ompC | -
UDPACGALtex: UDP-N-acetyl-D-galactosamine transport via diffusion (extracellular to periplasm) | UDP-N-acetyl-D-galactosamine [extracellular space] <-> UDP-N-acetyl-D-galactosamine [periplasm] | several | - | phoE or ompF or ompN or ompC | -
CYANtex: Cyanide transport via diffusion (extracellular to periplasm) | Hydrogen cyanide [extracellular space] <-> Hydrogen cyanide [periplasm] | several | - | phoE or ompF or ompN or ompC | -
SO3tex: Sulfite transport via diffusion (extracellular to periplasm) | Sulfite [extracellular space] <-> Sulfite [periplasm] | several | - | phoE or ompF or ompN or ompC | -
TCYNTtex: Thiocyanate transport via diffusion (extracellular to periplasm) | Thiocyanate [extracellular space] <-> Thiocyanate [periplasm] | several | - | phoE or ompF or ompN or ompC | -
METSOX1tex: L-methionine S-oxide diffusion (extracellular) | L-Methionine Sulfoxide [extracellular space] <-> L-Methionine Sulfoxide [periplasm] | several | - | phoE or ompF or ompN or ompC | -
METSOX2tex: L-methionine R-oxide diffusion (extracellular) | L-methionine-R-sulfoxide [extracellular space] <-> L-methionine-R-sulfoxide [periplasm] | several | - | phoE or ompF or ompN or ompC | -
3UMPtex: 3UMP transport via diffusion (extracellular to periplasm) | 3 UMP [extracellular space] <-> 3 UMP [periplasm] | several | - | phoE or ompF or ompN or ompC | -
MSO3tex: Methanesulfonate transport via diffusion (extracellular to periplasm) | Methanesulfonate [extracellular space] <-> Methanesulfonate [periplasm] | several | - | phoE or ompF or ompN or ompC | -
3GMPtex: 3GMP transport via diffusion (extracellular to periplasm) | Guanosine 3 phosphate [extracellular space] <-> Guanosine 3 phosphate [periplasm] | several | - | phoE or ompF or ompN or ompC | -
SO4tex: Sulfate transport via diffusion (extracellular to periplasm) | Sulfate [extracellular space] <-> Sulfate [periplasm] | several | - | phoE or ompF or ompN or ompC | -
DOPAtex: Dopamine transport via diffusion (extracellular to periplasm) | Dopamine [extracellular space] <-> Dopamine [periplasm] | several | - | phoE or ompF or ompN or ompC | -
4HOXPACDtex: 4-hydroxyphenylacetaldehyde transport via diffusion (extracellular to periplasm) | 4-Hydroxyphenylacetaldehyde [extracellular space] <-> 4-Hydroxyphenylacetaldehyde [periplasm] | several | - | phoE or ompF or ompN or ompC | -
SPMDtex: Spermidine transport via diffusion (extracellular to periplasm) | Spermidine [extracellular space] <-> Spermidine [periplasm] | several | - | ompC or phoE or ompF or ompN | -
ETHAtex: Ethanolamine transport via diffusion (extracellular) | Ethanolamine [extracellular space] <-> Ethanolamine [periplasm] | several | - | phoE or ompF or ompN or ompC | -
G3PStex: Glycerophosphserine transport via diffusion (extracellular to periplasm) | Glycerophosphoserine [extracellular space] <-> Glycerophosphoserine [periplasm] | several | - | phoE or ompF or ompN or ompC | -
SUCCtex: Succinate transport via diffusion (extracellular to periplasm) | Succinate [extracellular space] <-> Succinate [periplasm] | several | - | phoE or ompF or ompN or ompC | -
SUCRtex: Sucrose transport transport via diffusion (extracellular to periplasm) | Sucrose [extracellular space] <-> Sucrose [periplasm] | several | - | phoE or ompF or ompN or ompC | -
GLYC2Ptex: Glycerol-2-phosphate transport via diffusion (extracellular to periplasm) | Glycerol 2-phosphate [extracellular space] <-> Glycerol 2-phosphate [periplasm] | several | - | phoE or ompF or ompN or ompC | -
PSERtex: Phospho-L-serine transport via diffusion (extracellular to periplasm) | O-Phospho-L-serine [extracellular space] <-> O-Phospho-L-serine [periplasm] | several | - | phoE or ompF or ompN or ompC | -
TARTRtex: Tartrate transport via diffusion (extracellular to periplasm) | L-tartrate [extracellular space] <-> L-tartrate [periplasm] | several | - | phoE or ompF or ompN or ompC | -
R5Ptex: Ribose 5-phosphate transport via diffusion (extracellular to periplasm) | Alpha-D-Ribose 5-phosphate [extracellular space] <-> Alpha-D-Ribose 5-phosphate [periplasm] | several | - | phoE or ompF or ompN or ompC | -
THRPtex: Phospho-L-threonine transport via diffusion (extracellular to periplasm) | L-Threonine O-3-phosphate [extracellular space] <-> L-Threonine O-3-phosphate [periplasm] | several | - | phoE or ompF or ompN or ompC | -
TYRPtex: Phopho-L-tyrosine transport via diffusion (extracellular to periplasm) | Phosphotyrosine [extracellular space] <-> Phosphotyrosine [periplasm] | several | - | phoE or ompF or ompN or ompC | -
TAURtex: Taurine transport via diffusion (extracellular to periplasm) | Taurine [extracellular space] <-> Taurine [periplasm] | several | - | phoE or ompF or ompN or ompC | -
THRtex: L-threonine transport via diffusion (extracellular to periplasm) | L-Threonine [extracellular space] <-> L-Threonine [periplasm] | several | - | phoE or ompF or ompN or ompC | -
THMDtex: Thymidine transport via diffusion (extracellular to periplasm) | Thymidine [extracellular space] <-> Thymidine [periplasm] | several | - | phoE or ompF or ompN or ompC | -
CITtex: Citrate transport via diffusion (extracellular to periplasm) | Citrate [extracellular space] <-> Citrate [periplasm] | several | - | phoE or ompF or ompN or ompC | -
ACGAtex: N-Acetyl-D-glucosamine transport via diffusion (extracellular to periplasm) | N-Acetyl-D-glucosamine [extracellular space] <-> N-Acetyl-D-glucosamine [periplasm] | several | - | phoE or ompF or ompN or ompC | -
METDtex: D-methionine transport via diffusion (extracellular to periplasm) | D-Methionine [extracellular space] <-> D-Methionine [periplasm] | several | - | phoE or ompF or ompN or ompC | -